One subsystem of Model Exported from COBRA Toolbox (hongzhonglu/yeast_GEM_multi_omics_analysis), a genome-scale metabolic model of Saccharomyces cerevisiae S288C: 32 reactions and 17 genes.

1. acyl-CoA:sterol acyltransferase (oleoyl-CoA:episterol), ER membrane
   oleoyl-CoA + episterol <-> CoA + episteryl oleate  (cytoplasm)
   Genes: ARE1 [YCR048W]

2. acyl-CoA:sterol acyltransferase (oleoyl-CoA:ergosterol), ER membrane
   oleoyl-CoA + ergosterol -> CoA + ergosteryl oleate  (cytoplasm)
   Genes: ARE1 [YCR048W] or ARE2 [YNR019W]
   Note: rxnDirection curated (PR #227)

3. acyl-CoA:sterol acyltransferase (oleoyl-CoA:fecosterol), ER membrane
   oleoyl-CoA + fecosterol <-> CoA + fecosteryl oleate  (cytoplasm)
   Genes: ARE1 [YCR048W]

4. acyl-CoA:sterol acyltransferase (oleoyl-CoA:lanosterol), ER membrane
   oleoyl-CoA + lanosterol -> CoA + lanosteryl oleate  (cytoplasm)
   Genes: ARE1 [YCR048W]
   Note: rxnDirection curated (PR #227)

5. acyl-CoA:sterol acyltransferase (oleoyl-CoA:zymosterol), ER membrane
   oleoyl-CoA + zymosterol <-> CoA + zymosteryl oleate  (cytoplasm)
   Genes: ARE1 [YCR048W]

6. acyl-CoA:sterol acyltransferase (palmitoleoyl-CoA:episterol), ER membrane
   palmitoleoyl-CoA(4-) + episterol <-> CoA + episteryl palmitoleate  (cytoplasm)
   Genes: ARE1 [YCR048W]

7. acyl-CoA:sterol acyltransferase (palmitoleoyl-CoA:ergosterol), ER membrane
   palmitoleoyl-CoA(4-) + ergosterol <-> CoA + ergosteryl palmitoleate  (cytoplasm)
   Genes: ARE1 [YCR048W] or ARE2 [YNR019W]

8. acyl-CoA:sterol acyltransferase (palmitoleoyl-CoA:fecosterol), ER membrane
   palmitoleoyl-CoA(4-) + fecosterol <-> CoA + fecosteryl palmitoleate  (cytoplasm)
   Genes: ARE1 [YCR048W]

9. acyl-CoA:sterol acyltransferase (palmitoleoyl-CoA:lanosterol), ER membrane
   palmitoleoyl-CoA(4-) + lanosterol <-> CoA + lanosteryl palmitoleate  (cytoplasm)
   Genes: ARE1 [YCR048W]

10. acyl-CoA:sterol acyltransferase (palmitoleoyl-CoA:zymosterol), ER membrane
   palmitoleoyl-CoA(4-) + zymosterol <-> CoA + zymosteryl palmitoleate  (cytoplasm)
   Genes: ARE1 [YCR048W]

11. C-s24 sterol reductase
   ergosta-5,7,22,24(28)-tetraen-3beta-ol + H+ + NADPH -> ergosterol + NADP(+)  (cytoplasm)
   Genes: ERG4 [YGL012W]

12. lanosterol synthase
   (S)-2,3-epoxysqualene -> lanosterol  (cytoplasm)
   Genes: ERG7 [YHR072W]

13. cytochrome P450 lanosterol 14-alpha-demethylase (NADP)
   2 H+ + lanosterol + 3 NADPH + 3 oxygen -> 4,4-dimethyl-5alpha-cholesta-8,14,24-trien-3beta-ol + formate + 4 H2O + 3 NADP(+)  (cytoplasm)
   Genes: ERG11 [YHR007C] and NCP1 [YHR042W]

14. C-14 sterol reductase
   4,4-dimethyl-5alpha-cholesta-8,14,24-trien-3beta-ol + H+ + NADPH -> 14-demethyllanosterol + NADP(+)  (cytoplasm)
   Genes: ERG24 [YNL280C]

15. C-4 sterol methyl oxidase (4,4-dimethylzymosterol)
   14-demethyllanosterol + 5 H+ + 3 oxygen + 6 Ferrocytochrome b5 -> 4beta-methylzymosterol-4alpha-carboxylic acid + 4 H2O + 6 Ferricytochrome b5  (cytoplasm)
   Genes: ERG25 [YGR060W]
   Note: model.S(601,217) curated (PR #222)

16. C-3 sterol dehydrogenase (4-methylzymosterol)
   4beta-methylzymosterol-4alpha-carboxylic acid + NAD -> 3-dehydro-4-methylzymosterol + CO2 + NADH  (cytoplasm)
   Genes: ERG26 [YGL001C]
   Note: model.S(601,211) curated (PR #222)

17. C-3 sterol keto reductase (4-methylzymosterol)
   3-dehydro-4-methylzymosterol + H+ + NADPH -> 4alpha-methylzymosterol + NADP(+)  (cytoplasm)
   Genes: ERG27 [YLR100W]

18. C-4 methyl sterol oxidase
   4alpha-methylzymosterol + H+ + NADPH + oxygen -> H2O + NADP(+) + zymosterol intermediate 1a  (cytoplasm)
   Genes: ERG25 [YGR060W]

19. C-3 sterol dehydrogenase
   NADP(+) + zymosterol intermediate 1c -> CO2 + NADPH + zymosterol intermediate 2  (cytoplasm)
   Genes: ERG26 [YGL001C]
   Note: model.S(601,210) curated (PR #222)

20. C-3 sterol keto reductase (zymosterol)
   H+ + NADPH + zymosterol intermediate 2 -> NADP(+) + zymosterol  (cytoplasm)
   Genes: ERG27 [YLR100W]

21. S-adenosyl-methionine delta-24-sterol-c-methyltransferase
   S-adenosyl-L-methionine + zymosterol -> fecosterol + H+ + S-adenosyl-L-homocysteine  (cytoplasm)
   Genes: ERG6 [YML008C]

22. C-8 sterol isomerase
   fecosterol -> episterol  (cytoplasm)
   Genes: ERG2 [YMR202W]

23. C-5 sterol desaturase
   episterol + H+ + NADPH + oxygen -> ergosta-5,7,24(28)-trien-3beta-ol + 2 H2O + NADP(+)  (cytoplasm)
   Genes: ERG3 [YLR056W]

24. C-22 sterol desaturase (NADP)
   ergosta-5,7,24(28)-trien-3beta-ol + H+ + NADPH + oxygen -> ergosta-5,7,22,24(28)-tetraen-3beta-ol + 2 H2O + NADP(+)  (cytoplasm)
   Genes: ERG5 [YMR015C]

25. cholestenol delta-isomerase, lumped reaction
   oxygen + S-adenosyl-L-methionine + zymosterol -> ergosta-5,7,22,24(28)-tetraen-3beta-ol + H+ + 2 H2O + S-adenosyl-L-homocysteine  (cytoplasm)

26. C-4 methyl sterol oxidase
   H+ + NADPH + oxygen + zymosterol intermediate 1a -> 2 H2O + NADP(+) + zymosterol intermediate 1b  (cytoplasm)
   Genes: ERG25 [YGR060W]

27. C-4 methyl sterol oxidase
   NADPH + oxygen + zymosterol intermediate 1b -> H2O + NADP(+) + zymosterol intermediate 1c  (cytoplasm)
   Genes: ERG25 [YGR060W]
   Note: model.S(601,216) curated (PR #222)

28. squalene epoxidase (NAD)
   H+ + NADH + oxygen + squalene -> (S)-2,3-epoxysqualene + H2O + NAD  (cytoplasm)
   Genes: ERG1 [YGR175C]

29. squalene epoxidase (NADP)
   H+ + NADPH + oxygen + squalene -> (S)-2,3-epoxysqualene + H2O + NADP(+)  (cytoplasm)
   Genes: ERG1 [YGR175C]

30. squalene synthase
   2 farnesyl diphosphate + H+ + NADPH -> 2 diphosphate + NADP(+) + squalene  (cytoplasm)
   Genes: ERG9 [YHR190W]

31. zymosteryl ester hydrolase (16:1), cell envelope
   H2O + zymosteryl palmitoleate -> H+ + zymosterol + palmitoleate  (cytoplasm)
   Genes: YEH2 [YLR020C]

32. zymosteryl ester hydrolase (18:1), cell envelope
   H2O + zymosteryl oleate -> H+ + zymosterol + oleate  (cytoplasm)
   Genes: YEH2 [YLR020C]

Subsystem: Steroid biosynthesis